bin_10_unicycler (gzampieri/coco_paper): Butanoate metabolism
Organism: an organism or community that the file does not name
3 reactions and 3 genes.
The model file names no subsystems; reactions are grouped by the subsystem or pathway that their identifiers have in BiGG, VMH, KEGG or MetaCyc, so a group may be only a fragment of its pathway.

reaction | equation | compartment | EC | gene rule | PMID
BUTKr: Butyrate kinase | ATP + Butyrate (n-C4:0) → ADP + Butanoyl phosphate | cytosol | 2.7.2.7 | bin_10_unicycler__6_32 or bin_10_unicycler__6_34 | -
PBUTT: Phosphate butyryltransferase | Butanoyl-CoA + Phosphate ⇌ CoA + Butanoyl phosphate | cytosol | 2.3.1.19 | bin_10_unicycler__6_33 | -
HCO3E: HCO3 equilibration reaction | CO2 + H2O ⇌ H+ + Bicarbonate | cytosol | 4.2.1.1 | none (spontaneous) | -

Genes: bin_10_unicycler__6_32, bin_10_unicycler__6_34, bin_10_unicycler__6_33